De Novo Triacylglycerol Biosynthesis TG(15:0/24:0/18:3(6Z,9Z,12Z)) (PW169452)

Organism: Rattus norvegicus
Category: Metabolic
Propagated by homology from PW017965

Reactions among these elements
1. Dihydroxyacetone phosphate + NADH => Glycerol 3-phosphate + NAD; catalysed by Glycerol-3-phosphate dehydrogenase [NAD(+)], cytoplasmic
2. Pentadecanoyl-CoA + Glycerol 3-phosphate => Coenzyme A + LysoPA(15:0/0:0); catalysed by Glycerol-3-phosphate acyltransferase (Gpat2), glycerol-3-phosphate acyltransferase
3. LysoPA(15:0/0:0) + Tetracosanoyl-CoA   => Coenzyme A + PA(15:0/24:0); catalysed by 1-Acyl-sn-glycerol-3-phosphate acyltransferase
4. PA(15:0/24:0) + Water => DG(15:0/24:0/0:0) + Phosphate; catalysed by Phosphatidate phosphatase
5. DG(15:0/24:0/0:0) + γ-Linolenoyl-CoA => TG(15:0/24:0/18:3(6Z,9Z,12Z)) + Coenzyme A; catalysed by Diacylglycerol O-acyltransferase

Proteins
Glycerol-3-phosphate dehydrogenase [NAD(+)], cytoplasmic (Gpd1, Q5I0F4)

Metabolites
Coenzyme A; DG(15:0/24:0/0:0); Dihydroxyacetone phosphate; Glycerol 3-phosphate; Hydrogen Ion; LysoPA(15:0/0:0); NAD; NADH; PA(15:0/24:0); Pentadecanoyl-CoA; Phosphate; Tetracosanoyl-CoA  ; TG(15:0/24:0/18:3(6Z,9Z,12Z)); Water; γ-Linolenoyl-CoA

Description
A triglyceride (TG, triacylglycerol, TAG, or triacylglyceride) is an ester derived from glycerol and three fatty acids. Triglycerides are the main constituents of body fat in humans and other animals, as well as vegetable fat. They are also present in the blood to enable the bidirectional transference of adipose fat and blood glucose from the liver, and are a major component of human skin oils. (Wikipedia) De novo biosynthesis of triglycerides is also known as the phosphatidic acid pathway, and it is mainly associated with the liver and adipose tissue. All membrane-localized enzymes are coloured dark green in the image. First, dihydroxyacetone phosphate (or glycerone phosphate) from glycolysis is used by the cytosolic enzyme glycerol-3-phosphate dehydrogenase [NAD(+)] to synthesize sn-glycerol 3-phosphate. Second, the mitochondrial outer membrane enzyme glycerol-3-phosphate acyltransferase esterifies an acyl-group to the sn-1 position of sn-glycerol 3-phosphate to form 1-acyl-sn-glycerol 3-phosphate (lysophosphatidic acid or LPA). The next three steps are localized to the endoplasmic reticulum membrane. The enzyme 1-acyl-sn-glycerol-3-phosphate acyltransferase converts LPA into phosphatidic acid (1,2-diacyl-sn-glycerol 3-phosphate) by esterifying an acyl-group to the sn-2 position of the glycerol backbone. Next, magnesium-dependent phosphatidate phosphatase catalyzes the conversion of phosphatidic acid into diacylglycerol. Last, the enzyme diacylglycerol O-acyltransferase synthesizes triacylglycerol from diacylglycerol and a fatty acyl-CoA.